Biosynthesis of unsaturated fatty acids in Corallococcus coralloides (strain ATCC 25202 / DSM 2259 / NBRC 100086 / M2)
Subsystem of Path2Models BMID000000141142, a genome-scale metabolic model of Corallococcus coralloides (strain ATCC 25202 / DSM 2259 / NBRC 100086 / M2). It holds 14 reactions and 28 genes.
The model assigns no subsystems; reactions are grouped by the KEGG pathway of their KEGG reaction, so a group may be only a fragment of its pathway. Arrows are two-way because the pipeline did not curate directions.

reaction | equation | compartment | EC | gene rule | PMID
R07765 | H(+) + NADH(2-) + (2E)-Octadecenoyl-[acp] <=> Octadecanoyl-[acyl-carrier protein] + NAD(+) | intracellular | 1.3.1.93 | COCOR_06568 | -
Acyl-[acyl-carrier-protein],hydrogen-donor:oxygen oxidoreductase | Oleoyl-[acyl-carrier protein] + 2 H2O + an oxidized electron acceptor <=> Octadecanoyl-[acyl-carrier protein] + AH2 + dioxygen | intracellular | 1.14.19.2 | COCOR_04362 or COCOR_04747 or COCOR_05116 or COCOR_05117 or COCOR_07714 | -
steroyl-CoA,hydrogen-donor:oxygen oxidoreductase | 2 H(+) + 2 ferrocytochrome b5 + stearoyl-CoA(4-) + dioxygen <=> 2 ferricytochrome b5 + 2 H2O + oleoyl-CoA(4-) | intracellular | 1.14.19.1 | COCOR_04362 or COCOR_04747 or COCOR_05116 or COCOR_05117 or COCOR_07714 | -
Oleoyl-CoA hydrolase | H2O + oleoyl-CoA(4-) <=> H(+) + CoA + oleate | intracellular | 3.1.2.-, 3.1.2.2, 3.1.2.20 | COCOR_05174 | -
R07764 | H2O + (2E)-Octadecenoyl-[acp] <=> 3-Hydroxyoctadecanoyl-[acp] | intracellular | 4.2.1.134 | COCOR_02670 | -
R07763 | H(+) + 3-Oxostearoyl-[acp] + NADPH <=> 3-Hydroxyoctadecanoyl-[acp] + NADP(+) | intracellular | 1.1.1.100 | COCOR_00865 or COCOR_02069 or COCOR_02626 or COCOR_03532 or COCOR_04577 or COCOR_05866 or COCOR_07492 or COCOR_07830 or COCOR_07894 | -
R07759 | H(+) + 3-oxooctadecanoyl-CoA(4-) + NADPH <=> 3-hydroxyoctadecanoyl-CoA(4-) + NADP(+) | intracellular | 1.1.1.-, 1.1.1.211, 1.1.1.330 | COCOR_00865 or COCOR_02069 or COCOR_02626 or COCOR_03532 or COCOR_04577 or COCOR_05866 or COCOR_07492 or COCOR_07830 or COCOR_07894 | -
R07762 | CO(2) + 3-Oxostearoyl-[acp] + holo-[acyl-carrier protein] <=> carboxyacetyl-[acyl-carrier protein] + palmitoyl-[acyl-carrier protein] | intracellular | 2.3.1.179, 2.3.1.199, 2.3.1.41 | COCOR_02496 or COCOR_02628 or COCOR_05867 or COCOR_05864 | -
R07950 | FAD + (6Z,9Z,12Z,15Z,18Z)-Tetracosapentaenoyl-CoA <=> FADH2 + (2E,6Z,9Z,12Z,15Z,18Z)-Tetracosahexa-2,6,9,12,15,18-enoyl-CoA | intracellular | 1.3.3.6 | COCOR_07019 | -
R07951 | H2O + (2E,6Z,9Z,12Z,15Z,18Z)-Tetracosahexa-2,6,9,12,15,18-enoyl-CoA <=> (6Z,9Z,12Z,15Z,18Z)-3-Hydroxytetracosapenta-6,9,12,15,18-enoyl-CoA | intracellular | 4.2.1.- | COCOR_02168 or COCOR_02198 | -
Stearoyl-CoA hydrolase | H2O + stearoyl-CoA(4-) <=> H(+) + CoA + stearate | intracellular | 3.1.2.2, 3.1.2.20 | COCOR_05174 | -
Palmitoyl-CoA hydrolase | H2O + palmitoyl-CoA <=> H(+) + palmitate + CoA | intracellular | 3.1.2.2, 3.1.2.22 | COCOR_05174 or COCOR_01538 or COCOR_02172 or COCOR_04525 or COCOR_05103 | -
R07934 | FAD + (6Z,9Z,12Z,15Z,18Z,21Z)-Tetracosahexaenoyl-CoA <=> FADH2 + (2E,6Z,9Z,12Z,15Z,18Z,21Z)-Tetracosahepta-2,6,9,12,15,18,21-enoyl- CoA | intracellular | 1.3.3.6 | COCOR_07019 | -
R07935 | H2O + (2E,6Z,9Z,12Z,15Z,18Z,21Z)-Tetracosahepta-2,6,9,12,15,18,21-enoyl- CoA <=> (6Z,9Z,12Z,15Z,18Z,21Z)-3-Hydroxytetracosahexa-6,9,12,15,18,21- enoyl-CoA | intracellular | 4.2.1.-, 4.2.1.74 | COCOR_02168 or COCOR_02198 | -

Genes: COCOR_06568, COCOR_02670, COCOR_02496, COCOR_02628, COCOR_05867, COCOR_05864, COCOR_00865, COCOR_02069, COCOR_02626, COCOR_03532, COCOR_04577, COCOR_05866, COCOR_07492, COCOR_07830, COCOR_07894, COCOR_02168, COCOR_02198, COCOR_07019, COCOR_05174, COCOR_01538, COCOR_02172, COCOR_04525, COCOR_05103, COCOR_04362, COCOR_04747, COCOR_05116, COCOR_05117, COCOR_07714